Alanine, aspartate and glutamate metabolism in Solobacterium moorei
Subsystem of 102148.0 (lanl/friendlyNets), a genome-scale metabolic model of Solobacterium moorei. It holds 9 reactions and 10 genes.
The model file names no subsystems; reactions are grouped by the subsystem or pathway that their identifiers have in BiGG, VMH, KEGG or MetaCyc, so a group may be only a fragment of its pathway.

reaction | equation | compartment | EC | gene rule | PMID
rxn00340_c0: L-Aspartate:ammonia ligase (AMP-forming) | ATP + NH3 + L-Aspartate → PPi + AMP + 2 H+ + L-Asparagine | cytosol | 6.3.1.1, 6.3.5.4 | WP_118764183.1 | -
rxn00348_c0: aspartate racemase | L-Aspartate ⇌ D-Aspartate | cytosol | 5.1.1.13 | WP_006526773.1 | -
rxn00416_c0: L-aspartate:L-glutamine amido-ligase (AMP-forming) | L-Glutamine + H2O + ATP + L-Aspartate → L-Asparagine + PPi + AMP + L-Glutamate + 2 H+ | cytosol | 6.3.5.4 | WP_118764743.1 | -
rxn00555_c0: L-glutamine:D-fructose-6-phosphate isomerase (deaminating) | L-Glutamine + D-fructose-6-phosphate ⇌ L-Glutamate + D-Glucosamine phosphate | cytosol | 2.6.1.16 | WP_006526392.1 | -
rxn00187_c0: L-Glutamate:ammonia ligase (ADP-forming) | ATP + NH3 + L-Glutamate → ADP + Phosphate + L-Glutamine + H+ | cytosol | 6.3.1.2 | WP_118764900.1 | -
rxn00189_c0: L-Glutamine amidohydrolase | H2O + L-Glutamine → NH3 + L-Glutamate | cytosol | 3.5.1.2, 3.5.1.38, 6.3.5.4 | WP_118765211.1 | -
rxn00184_c0: L-Glutamate:NADP+ oxidoreductase (deaminating) | H2O + NADP + L-Glutamate ⇌ NADPH + NH3 + 2-Oxoglutarate + H+ | cytosol | 1.4.1.3, 1.4.1.4 | WP_118765004.1 or WP_118765129.1 | -
rxn00260_c0: L-Aspartate:2-oxoglutarate aminotransferase | 2-Oxoglutarate + L-Aspartate ⇌ L-Glutamate + Oxaloacetate | cytosol | 2.6.1.1 | WP_118764489.1 or WP_118764489.1 or WP_118765031.1 | -
rxn00085_c0: L-Glutamate:NADP+ oxidoreductase (transaminating) | NADP + 2 L-Glutamate ⇌ NADPH + 2-Oxoglutarate + L-Glutamine + H+ | cytosol | 1.4.1.13 | WP_118765004.1 and WP_118765129.1 | -

Genes: WP_118764743.1, WP_118764183.1, WP_006526392.1, WP_006526773.1, WP_118764900.1, WP_118765211.1, WP_118765004.1, WP_118765129.1, WP_118764489.1, WP_118765031.1